One subsystem of ecModel_batch_curated (Yeast-Species-GEMs, ec_yHMPu5000034710_Kluyveromyces_dobzhanskii_GEM), a genome-scale metabolic model of an organism that the file does not name: 7 reactions and 3 genes.

1. 2-aceto-2-hydroxybutanoate synthase (arm)
   2-oxobutanoate + H+ + pyruvate => pmet_r_0016  (mitochondrion)
   Genes: (A0A0A8LCQ0_9SACH and A0A0A8LA23_9SACH) or A0A0A8LA23_9SACH

2. 2-aceto-2-hydroxybutanoate synthase (No1)
   pmet_r_0016 [mitochondrion] + 1.7253e-05 prot_A0A0A8LA23 [cytoplasm] + 1.7253e-05 prot_A0A0A8LCQ0 [cytoplasm] => (S)-2-acetyl-2-hydroxybutanoate [mitochondrion] + CO2 [mitochondrion]
   Genes: A0A0A8LCQ0_9SACH and A0A0A8LA23_9SACH

3. 2-aceto-2-hydroxybutanoate synthase (No2)
   pmet_r_0016 [mitochondrion] + 1.7253e-05 prot_A0A0A8LA23 [cytoplasm] => (S)-2-acetyl-2-hydroxybutanoate [mitochondrion] + CO2 [mitochondrion]
   Genes: A0A0A8LA23_9SACH

4. 3-isopropylmalate dehydrogenase (No1)
   (2R,3S)-3-isopropylmalate + NAD + 3.0694e-05 prot_A0A0A8L216 => (2S)-2-isopropyl-3-oxosuccinate + H+ + NADH  (cytoplasm)
   Genes: A0A0A8L216_9SACH

5. acetolactate synthase (arm)
   H+ + 2 pyruvate => pmet_r_0097  (mitochondrion)
   Genes: (A0A0A8LCQ0_9SACH and A0A0A8LA23_9SACH) or A0A0A8LA23_9SACH

6. acetolactate synthase (No1)
   3.4507e-05 prot_A0A0A8LA23 [cytoplasm] + 3.4507e-05 prot_A0A0A8LCQ0 [cytoplasm] + pmet_r_0097 [mitochondrion] => 2-acetyllactic acid [mitochondrion] + CO2 [mitochondrion]
   Genes: A0A0A8LCQ0_9SACH and A0A0A8LA23_9SACH

7. acetolactate synthase (No2)
   3.4507e-05 prot_A0A0A8LA23 [cytoplasm] + pmet_r_0097 [mitochondrion] => 2-acetyllactic acid [mitochondrion] + CO2 [mitochondrion]
   Genes: A0A0A8LA23_9SACH

Subsystem: C5-Branched dibasic acid metabolism